One subsystem of bin51.fa_assembly.RAST.mdl (vicru93/Community-scale-metabolic-modelling-in-AD), a genome-scale metabolic model of an organism or community that the file does not name: 6 reactions and 5 genes.
The model file names no subsystems; reactions are grouped by the subsystem or pathway that their identifiers have in BiGG, VMH, KEGG or MetaCyc, so a group may be only a fragment of its pathway.

1. Nicotinamide-D-ribonucleotide amidohydrolase, EC 3.5.1.42
   H2O + Nicotinamide ribonucleotide ⇌ NH3 + Nicotinate ribonucleotide  (cytosol)
   Genes: bin51.fa_assembly.RAST.CDS.685

2. ATP:nicotinamide-nucleotide adenylyltransferase, EC 2.7.7.18, 2.7.7.1
   ATP + Nicotinate ribonucleotide ⇌ PPi + Deamido-NAD  (cytosol)
   Genes: bin51.fa_assembly.RAST.CDS.1672_mRNA and bin51.fa_assembly.RAST.CDS.1672

3. deamido-NAD+:ammonia ligase (AMP-forming), EC 6.3.1.5, 6.3.5.1
   ATP + NH3 + Deamido-NAD → NAD + PPi + AMP + 2 H+  (cytosol)
   Genes: bin51.fa_assembly.RAST.CDS.1011_mRNA and bin51.fa_assembly.RAST.CDS.1011

4. ATP:nicotinamide-nucleotide adenylyltransferase, EC 2.7.7.18, 2.7.7.1
   ATP + Nicotinamide ribonucleotide → NAD + PPi  (cytosol)
   Genes: bin51.fa_assembly.RAST.CDS.1672_mRNA and bin51.fa_assembly.RAST.CDS.1672

5. NADP+ 2'-phosphohydrolase, EC 3.1.3.-, 3.1.3.2
   H2O + NADP → NAD + Phosphate  (cytosol)

6. Nicotinate D-ribonucleotide:diphosphate phosphoribosyltransferase, EC 2.4.2.11
   Niacin + PRPP → PPi + Nicotinate ribonucleotide  (cytosol)

Genes: bin51.fa_assembly.RAST.CDS.685, bin51.fa_assembly.RAST.CDS.1672_mRNA, bin51.fa_assembly.RAST.CDS.1672, bin51.fa_assembly.RAST.CDS.1011_mRNA, bin51.fa_assembly.RAST.CDS.1011

Subsystem: Nicotinate and nicotinamide metabolism